AGORA 1.03 Megamonas funiformis YIT 11815: Starch and sucrose metabolism
Organism: Megamonas funiformis YIT 11815
19 reactions and 15 genes.

reaction | equation | compartment | EC | gene rule | PMID
DEXTRINASE: Maltodextrin glucosidase (dextrin) | Dextrin + 5 H2O → 6 D-glucose | cytosol | - | g.27486.CDS.1904 | -
FFSD: beta-fructofuranosidase | H2O + Sucrose 6-phosphate → D-Fructose + D-Glucose 6-phosphate | cytosol | 3.2.1.26 | g.27486.CDS.191 or g.27486.CDS.376 | -
GLCS1: glycogen synthase (ADPGlc) | ADP alpha-D-glucoside(2-) → ADP + Glycogen + H+ | cytosol | 2.4.1.21 | g.27486.CDS.2367 | -
GLCP: glycogen phosphorylase | Glycogen + phosphate → D-Glucose 1-phosphate | cytosol | - | g.27486.CDS.2104 or g.27486.CDS.667 | -
G16BPS: 3 phospho D glyceroyl phosphate alpha D glucose 1 phosphate 6 phosphotransferase | 3-Phospho-D-glyceroyl phosphate + D-Glucose 1-phosphate ⇌ 3-Phospho-D-glycerate + Alpha-D-Glucose 1,6-bisphosphate | cytosol | - | g.27486.CDS.947 or g.27486.CDS.1244 | -
ISOMALT: Isomaltose 6-alpha-D-glucanohydrolase | H2O + Isomaltose, Brachiose → 2 D-glucose | cytosol | - | g.27486.CDS.1904 | -
MALT6PH: maltose-6-phosphate hydrolase | H2O + Maltose 6-phosphate → D-Glucose 6-phosphate + D-glucose | cytosol | - | g.27486.CDS.154 | -
MTI: maltose trehalose isomerase | Trehalose ⇌ Maltose | cytosol | 5.4.99.16 | g.27486.CDS.1612 or g.27486.CDS.1522 or g.27486.CDS.1967 | -
AMALT1: Amylomaltase (maltotriose) | Maltose + maltotriose → D-glucose + Maltotetraose | cytosol | 2.4.1.25 | g.27486.CDS.2305 | -
AMALT2: Amylomaltase (maltotetraose) | Maltose + Maltotetraose → D-glucose + maltopentaose | cytosol | 2.4.1.25 | g.27486.CDS.2305 | -
AMALT3: Amylomaltase (maltopentaose) | Maltose + maltopentaose → D-glucose + Maltohexaose | cytosol | 2.4.1.25 | g.27486.CDS.2305 | -
AMALT4: Amylomaltase (maltohexaose) | Maltose + Maltohexaose → D-glucose + maltoheptaose | cytosol | 2.4.1.25 | g.27486.CDS.2305 | -
MLTG5: Maltodextrin glucosidase (maltoheptaose) | H2O + maltoheptaose → D-glucose + Maltohexaose | cytosol | 3.2.1.20 | g.27486.CDS.1904 | -
MLTG4: Maltodextrin glucosidase (maltohexaose) | H2O + Maltohexaose → D-glucose + maltopentaose | cytosol | 3.2.1.20 | g.27486.CDS.1904 | -
MLTG3: Maltodextrin glucosidase (maltopentaose) | H2O + maltopentaose → D-glucose + Maltotetraose | cytosol | 3.2.1.20, 3.2.1.74 | g.27486.CDS.1904 | -
MLTG2: Maltodextrin glucosidase (maltotetraose) | H2O + Maltotetraose → D-glucose + maltotriose | cytosol | - | g.27486.CDS.1904 | -
MLTG1: Maltodextrin Glucosidase (Maltotriose) | H2O + maltotriose → D-glucose + Maltose | cytosol | 3.2.1.20 | g.27486.CDS.1904 | -
MALT: Alpha-Glucosidase | H2O + Maltose → 2 D-glucose | cytosol | 3.2.1.20 | g.27486.CDS.1904 or g.27486.CDS.1095 | -
TRE6PH: trehalose-6-phosphate hydrolase | H2O + alpha,alpha-Trehalose 6-phosphate → D-Glucose 6-phosphate + D-glucose | cytosol | 3.2.1.122, 3.2.1.93 | g.27486.CDS.1871 | -